# Metabolic pathways - Streptomyces qaidamensis (part 4 of 10)
KEGG pathway stsi01100
Organism: Streptomyces qaidamensis (Prokaryotes > Bacteria > Actinomycetota > Streptomyces)
Projected from a reference pathway through KEGG orthologs, so not all of it need apply to this organism.

[Reductive citrate cycle (Arnon-Buchanan cycle) (module M00173, partly present)]
(4) Oxaloacetate <=> (S)-Malate. Reaction R00342 (A4E84_24935), as in step 10 of module M00009.
(5) (S)-Malate <=> Fumarate. Reaction R01082 (A4E84_26005, aspA), as in step 9 of module M00009.
(6) Fumarate <=> Succinate. Reaction R02164 (A4E84_25130, sdhA, A4E84_25125, A4E84_26215, A4E84_35765, A4E84_25140, A4E84_35755, A4E84_25135), as in step 8 of module M00009.
(7) Succinate <=> Succinyl-CoA. Reaction R00405 (A4E84_24870, A4E84_33855, A4E84_24865, A4E84_33850), as in step 7 of module M00009.
(8) Succinyl-CoA <=> 2-Oxoglutarate. Reaction R01197 (A4E84_23930, A4E84_23925), as in the alternative to steps 4-5 of module M00009.
(9) 2-Oxoglutarate <=> Isocitrate. Reaction R00267 (A4E84_35295), as in step 3 of module M00009.
(10) Isocitrate <=> cis-Aconitate. Reaction R01900 (acnA), as in step 2 of module M00009.
(11) cis-Aconitate <=> Citrate. Reaction R01325 (acnA), as in step 2 of module M00009.
(12) Citrate <=> (3S)-Citryl-CoA. Reaction R01322. No gene is listed for this step.
(13) (3S)-Citryl-CoA <=> Oxaloacetate + Acetyl-CoA. Reaction R00354. No gene is listed for this step.

[Tetrahydrofolate biosynthesis, GTP => THF (module M00126, partly present)]
(1) GTP <=> Formamidopyrimidine nucleoside triphosphate. GTP + H2O <=> Formamidopyrimidine nucleoside triphosphate (R00428, EC 3.5.4.16). Catalysed by GTP cyclohydrolase IA: A4E84_22690.
(2) Formamidopyrimidine nucleoside triphosphate <=> 2,5-Diaminopyrimidine nucleoside triphosphate. Formamidopyrimidine nucleoside triphosphate + H2O <=> 2,5-Diaminopyrimidine nucleoside triphosphate + Formate (R05046, EC 3.5.4.16). Catalysed by GTP cyclohydrolase IA: A4E84_22690.
(3) 2,5-Diaminopyrimidine nucleoside triphosphate <=> 2,5-Diamino-6-(5'-triphosphoryl-3',4'-trihydroxy-2'-oxopentyl)-amino-4-oxopyrimidine (R05048, EC 3.5.4.16). Catalysed by GTP cyclohydrolase IA: A4E84_22690.
(4) 2,5-Diamino-6-(5'-triphosphoryl-3',4'-trihydroxy-2'-oxopentyl)-amino-4-oxopyrimidine <=> 7,8-Dihydroneopterin 3'-triphosphate. 7,8-Dihydroneopterin 3'-triphosphate + H2O <=> 2,5-Diamino-6-(5'-triphosphoryl-3',4'-trihydroxy-2'-oxopentyl)-amino-4-oxopyrimidine (R04639, EC 3.5.4.16). Catalysed by GTP cyclohydrolase IA: A4E84_22690.
(5) 7,8-Dihydroneopterin 3'-triphosphate <=> Dihydroneopterin phosphate. Reaction R04638. No gene is listed for this step.
(6) Dihydroneopterin phosphate <=> 7,8-Dihydroneopterin. Reaction R04621. No gene is listed for this step.
- Alternative to steps 5-6: 7,8-Dihydroneopterin 3'-triphosphate <=> 7,8-Dihydroneopterin. 7,8-Dihydroneopterin 3'-triphosphate + 3 H2O <=> 7,8-Dihydroneopterin + 3 Orthophosphate (R04620, EC 3.1.3.1). Catalysed by alkaline phosphatase D: A4E84_01790, A4E84_06260, A4E84_10675, A4E84_13580.
(7) 7,8-Dihydroneopterin <=> 6-(Hydroxymethyl)-7,8-dihydropterin. 7,8-Dihydroneopterin <=> Glycolaldehyde + 6-(Hydroxymethyl)-7,8-dihydropterin (R03504, EC 4.1.2.25). Catalysed by 7,8-dihydroneopterin aldolase/epimerase/oxygenase: A4E84_22705.
(8) 6-(Hydroxymethyl)-7,8-dihydropterin <=> 6-Hydroxymethyl-7,8-dihydropterin diphosphate. ATP + 6-(Hydroxymethyl)-7,8-dihydropterin <=> AMP + 6-Hydroxymethyl-7,8-dihydropterin diphosphate (R03503, EC 2.7.6.3). Catalysed by 2-amino-4-hydroxy-6-hydroxymethyldihydropteridine diphosphokinase: A4E84_22700.
(9) From the product of step 7: 6-(Hydroxymethyl)-7,8-dihydropterin <=> Dihydropteroate. 6-(Hydroxymethyl)-7,8-dihydropterin + 4-Aminobenzoate <=> Dihydropteroate + H2O (R03066, EC 2.5.1.15). Catalysed by dihydropteroate synthase: A4E84_22715, A4E84_39285.
(10) From the product of step 8: 6-Hydroxymethyl-7,8-dihydropterin diphosphate <=> Dihydropteroate. 6-Hydroxymethyl-7,8-dihydropterin diphosphate + 4-Aminobenzoate <=> Diphosphate + Dihydropteroate (R03067, EC 2.5.1.15). Catalysed by dihydropteroate synthase: A4E84_22715, A4E84_39285.
(11) Dihydropteroate <=> Dihydrofolate. ATP + Dihydropteroate + L-Glutamate <=> ADP + Orthophosphate + Dihydrofolate (R02237, EC 6.3.2.12, 6.3.2.17). Catalysed by dihydrofolate synthase / folylpolyglutamate synthase: A4E84_13690.
(12) Dihydrofolate <=> Tetrahydrofolate. Reaction R00936 or R00939. No gene is listed for this step.

[Heme biosynthesis, plants and bacteria, glutamate => heme (module M00121, partly present)]
(1) L-Glutamate <=> L-Glutamyl-tRNA(Glu). tRNA(Glu) + L-Glutamate + ATP <=> L-Glutamyl-tRNA(Glu) + Diphosphate + AMP (R05578, EC 6.1.1.17). Catalysed by glutamyl-tRNA synthetase: A4E84_28405.
(2) L-Glutamyl-tRNA(Glu) <=> (S)-4-Amino-5-oxopentanoate. Reaction R04109 (A4E84_23075), as in step 1 of module M00926.
(3) (S)-4-Amino-5-oxopentanoate <=> 5-Aminolevulinate. Reaction R02272 (A4E84_23280), as in step 2 of module M00926.
(4) 5-Aminolevulinate <=> Porphobilinogen. Reaction R00036 (A4E84_23095), as in step 3 of module M00926.
(5) Porphobilinogen <=> Hydroxymethylbilane. Reaction R00084 (A4E84_02055, A4E84_23080), as in step 4 of module M00926.
(6) Hydroxymethylbilane <=> Uroporphyrinogen III. Reaction R03165 (A4E84_15545, A4E84_23085), as in step 5 of module M00926.
(7) Uroporphyrinogen III <=> Coproporphyrinogen III. Reaction R03197 (A4E84_30925), as in step 6 of module M00926.
(8) Coproporphyrinogen III <=> Protoporphyrinogen IX. Reaction R03220 or R06895. No gene is listed for this step.
(9) Protoporphyrinogen IX <=> Protoporphyrin. Protoporphyrinogen IX + 3 Oxygen <=> Protoporphyrin + 3 Hydrogen peroxide (R03222, EC 1.3.3.4). Catalysed by protoporphyrinogen/coproporphyrinogen III oxidase: A4E84_04405, A4E84_30955. Alternatively: Protoporphyrinogen IX + 3 Quinone <=> Protoporphyrin + 3 Hydroquinone (R09489, EC 1.3.5.3). Catalysed by menaquinone-dependent protoporphyrinogen oxidase: A4E84_03245.
(10) Protoporphyrin <=> Heme. Protoporphyrin + Fe2+ <=> Heme + 2 H+ (R00310, EC 4.98.1.1). Catalysed by protoporphyrin/coproporphyrin ferrochelatase: A4E84_30085.

[Cobalamin biosynthesis, aerobic, uroporphyrinogen III => precorrin 2 => cobyrinate a,c-diamide (module M00925, partly present)]
(1) Uroporphyrinogen III <=> Precorrin 2. Reaction R03194 (A4E84_07705, A4E84_23085), as in step 6 of module M00846.
(2) Precorrin 2 <=> Precorrin 3A. S-Adenosyl-L-methionine + Precorrin 2 <=> S-Adenosyl-L-homocysteine + Precorrin 3A + H+ (R03948, EC 2.1.1.130). Catalysed by precorrin-2/cobalt-factor-2 C20-methyltransferase: A4E84_09350.
(3) Precorrin 3A <=> Precorrin 3B. Reaction R05217. No gene is listed for this step.
(4) Precorrin 3B <=> Precorrin 4. S-Adenosyl-L-methionine + Precorrin 3B <=> S-Adenosyl-L-homocysteine + Precorrin 4 (R05180, EC 2.1.1.131). Catalysed by cobalt-precorrin 5A hydrolase / cobalt-factor III methyltransferase / precorrin-3B C17-methyltransferase: A4E84_09365.
(5) Precorrin 4 <=> Precorrin 5. S-Adenosyl-L-methionine + Precorrin 4 <=> S-Adenosyl-L-homocysteine + Precorrin 5 (R05181, EC 2.1.1.133). Catalysed by precorrin-4/cobalt-precorrin-4 C11-methyltransferase: A4E84_09355.
(6) Precorrin 5 <=> Precorrin 6X. Precorrin 6X + Acetate + S-Adenosyl-L-homocysteine <=> Precorrin 5 + S-Adenosyl-L-methionine + H2O (R05219, EC 2.1.1.152). Catalysed by precorrin-6A synthase: A4E84_35020.
(7) Precorrin 6X <=> Precorrin 6Y. Precorrin 6Y + NADP+ <=> Precorrin 6X + NADPH + H+ (R05150, EC 1.3.1.54). Catalysed by precorrin-6A/cobalt-precorrin-6A reductase: A4E84_35015.
(8) Precorrin 6Y <=> Precorrin 8X. 2 S-Adenosyl-L-methionine + Precorrin 6Y <=> 2 S-Adenosyl-L-homocysteine + Precorrin 8X + CO2 (R05149, EC 2.1.1.132). Catalysed by precorrin-6B C5,15-methyltransferase / cobalt-precorrin-6B C5,C15-methyltransferase: A4E84_07715, A4E84_09360.
(9) Precorrin 8X <=> Hydrogenobyrinate (R05177, EC 5.4.99.61). Catalysed by precorrin-8X/cobalt-precorrin-8 methylmutase: A4E84_09370.
(10) Hydrogenobyrinate <=> Hydrogenobyrinate a,c diamide. Hydrogenobyrinate + 2 L-Glutamine + 2 ATP + 2 H2O <=> Hydrogenobyrinate a,c diamide + 2 Orthophosphate + 2 L-Glutamate + 2 ADP (R05224, EC 6.3.5.9). Catalysed by cobyrinic acid a,c-diamide synthase: A4E84_09345.
(11) Hydrogenobyrinate a,c diamide <=> Cob(II)yrinate a,c diamide. Hydrogenobyrinate a,c diamide + Cobalt ion + ATP + H2O <=> Cob(II)yrinate a,c diamide + Orthophosphate + ADP + H+ (R05227, EC 6.6.1.2). Catalysed by cobaltochelatase CobN: cobN (A4E84_09330).

[Lysine degradation, bacteria, L-lysine => glutarate => succinate/acetyl-CoA (module M00957, partly present)]
(1) L-Lysine <=> 5-Aminopentanamide. L-Lysine + Oxygen <=> 5-Aminopentanamide + CO2 + H2O (R00449, EC 1.13.12.2). Catalysed by lysine 2-monooxygenase: A4E84_07150.
(2) 5-Aminopentanamide <=> 5-Aminopentanoate. 5-Aminopentanamide + H2O <=> 5-Aminopentanoate + Ammonia (R02273, EC 3.5.1.30). Catalysed by 5-aminopentanamidase: A4E84_07155.
(3) 5-Aminopentanoate <=> 5-Oxopentanoate. 5-Aminopentanoate + 2-Oxoglutarate <=> 5-Oxopentanoate + L-Glutamate (R02274, EC 2.6.1.48). Catalysed by 4-aminobutyrate aminotransferase / (S)-3-amino-2-methylpropionate transaminase / 5-aminovalerate transaminase: A4E84_29000.
(4) 5-Oxopentanoate <=> Glutarate. 5-Oxopentanoate + NAD+ + H2O <=> Glutarate + NADH + H+ (R02401, EC 1.2.1.20). Catalysed by succinate-semialdehyde dehydrogenase / glutarate-semialdehyde dehydrogenase: A4E84_02775, A4E84_03765, A4E84_05920, gabD2.
(5) Glutarate + 2-Oxoglutarate <=> (S)-2-Hydroxyglutarate + Succinate. Reaction R12216. No gene is listed for this step.
(6) (S)-2-Hydroxyglutarate <=> 2-Oxoglutarate. (S)-2-Hydroxyglutarate + Quinone <=> 2-Oxoglutarate + Hydroquinone (R12217, EC 1.1.5.13). Catalysed by (S)-2-hydroxyglutarate dehydrogenase: A4E84_18950.
(7) From the product of step 4: Glutarate <=> Glutaryl-CoA. Reaction R13035. No gene is listed for this step.
(8) Glutaryl-CoA <=> Crotonoyl-CoA. Glutaryl-CoA + Electron-transferring flavoprotein <=> Crotonoyl-CoA + Reduced electron-transferring flavoprotein + CO2 (R02488, EC 1.3.8.6). Catalysed by glutaryl-CoA dehydrogenase: A4E84_08785, A4E84_21350, A4E84_39125.
(9) Crotonoyl-CoA <=> (S)-3-Hydroxybutanoyl-CoA. Reaction R03026 (A4E84_27905, A4E84_34605), as in step 26 of module M00087.
(10) (S)-3-Hydroxybutanoyl-CoA <=> Acetoacetyl-CoA. Reaction R01975 (A4E84_34605), as in step 27 of module M00087.
(11) Acetoacetyl-CoA <=> Acetyl-CoA. Reaction R00238 (A4E84_00840, A4E84_02685, A4E84_12140, A4E84_16200, A4E84_23425, A4E84_27560, A4E84_34600, A4E84_06445, A4E84_30880), as in step 28 of module M00087.

[Leucine degradation, leucine => acetoacetate + acetyl-CoA (module M00036, partly present)]
(1) L-Leucine <=> 4-Methyl-2-oxopentanoate. L-Leucine + 2-Oxoglutarate <=> 4-Methyl-2-oxopentanoate + L-Glutamate (R01090, EC 2.6.1.42). Catalysed by branched-chain amino acid aminotransferase: A4E84_07635, A4E84_28270.
(2) 4-Methyl-2-oxopentanoate + Enzyme N6-(lipoyl)lysine => [Dihydrolipoyllysine-residue (2-methylpropanoyl)transferase] S-(3-methylbutanoyl)dihydrolipoyllysine. 4-Methyl-2-oxopentanoate + Thiamin diphosphate <=> 3-Methyl-1-hydroxybutyl-ThPP + CO2 (R07601, EC 1.2.4.4). Catalysed by 2-oxoisovalerate dehydrogenase E1 component subunit alpha: A4E84_20690, A4E84_20755; 2-oxoisovalerate dehydrogenase E1 component subunit beta: A4E84_20695, A4E84_20760. Then: 3-Methyl-1-hydroxybutyl-ThPP + Enzyme N6-(lipoyl)lysine <=> [Dihydrolipoyllysine-residue (2-methylpropanoyl)transferase] S-(3-methylbutanoyl)dihydrolipoyllysine + Thiamin diphosphate (R07602, EC 1.2.4.4). Catalysed by 2-oxoisovalerate dehydrogenase E1 component subunit alpha: A4E84_20690, A4E84_20755; 2-oxoisovalerate dehydrogenase E1 component subunit beta: A4E84_20695, A4E84_20760.
(3) [Dihydrolipoyllysine-residue (2-methylpropanoyl)transferase] S-(3-methylbutanoyl)dihydrolipoyllysine <=> 3-Methylbutanoyl-CoA + Enzyme N6-(dihydrolipoyl)lysine. 3-Methylbutanoyl-CoA + Enzyme N6-(dihydrolipoyl)lysine <=> CoA + [Dihydrolipoyllysine-residue (2-methylpropanoyl)transferase] S-(3-methylbutanoyl)dihydrolipoyllysine (R04097, EC 2.3.1.168). Catalysed by 2-oxoisovalerate dehydrogenase E2 component (dihydrolipoyl transacylase): A4E84_20700, A4E84_20765.
(4) Enzyme N6-(dihydrolipoyl)lysine <=> Enzyme N6-(lipoyl)lysine. Reaction R07618 (A4E84_11285, A4E84_31260), as in step 6 of module M00009.
(5) From the product of step 3: 3-Methylbutanoyl-CoA <=> 3-Methylcrotonyl-CoA. 3-Methylbutanoyl-CoA + FAD <=> 3-Methylcrotonyl-CoA + FADH2 (R04095, EC 1.3.8.7). Catalysed by acyl-CoA dehydrogenase: A4E84_04040, A4E84_08455, A4E84_36555.
(6) 3-Methylcrotonyl-CoA <=> 3-Methylglutaconyl-CoA. ATP + 3-Methylcrotonyl-CoA + HCO3- <=> ADP + Orthophosphate + 3-Methylglutaconyl-CoA (R04138, EC 6.4.1.4). Catalysed by 3-methylcrotonyl-CoA carboxylase alpha subunit: A4E84_14640; 3-methylcrotonyl-CoA carboxylase beta subunit: A4E84_14635.
(7) 3-Methylglutaconyl-CoA <=> (S)-3-Hydroxy-3-methylglutaryl-CoA. Reaction R02085. No gene is listed for this step.
(8) (S)-3-Hydroxy-3-methylglutaryl-CoA <=> Acetoacetate. (S)-3-Hydroxy-3-methylglutaryl-CoA <=> Acetyl-CoA + Acetoacetate (R01360, EC 4.1.3.4). Catalysed by hydroxymethylglutaryl-CoA lyase: A4E84_14645.

[Methionine biosynthesis, aspartate => homoserine => methionine (module M00017, partly present)]
(1) L-Aspartate <=> 4-Phospho-L-aspartate. Reaction R00480 (A4E84_21975), as in step 1 of module M00016.
(2) 4-Phospho-L-aspartate <=> L-Aspartate 4-semialdehyde. Reaction R02291 (A4E84_13940, A4E84_21980), as in step 2 of module M00016.
(3) L-Aspartate 4-semialdehyde <=> L-Homoserine. Reaction R01773 (A4E84_27335), as in step 3 of module M00018. Alternatively: Reaction R01775 (A4E84_27335), as in step 3 of module M00018.
(4) L-Homoserine <=> O-Succinyl-L-homoserine. Reaction R01777. No gene is listed for this step.
(5) O-Succinyl-L-homoserine <=> L-Cystathionine. O-Succinyl-L-homoserine + L-Cysteine <=> L-Cystathionine + Succinate (R03260, EC 2.5.1.48). Catalysed by cystathionine gamma-synthase: A4E84_25540.
(6) From the product of step 3: L-Homoserine <=> O-Phospho-L-homoserine. Reaction R01771 (A4E84_27345), as in step 4 of module M00018.
(7) O-Phospho-L-homoserine <=> L-Cystathionine. Reaction R13363. No gene is listed for this step.
(8) L-Cystathionine <=> L-Homocysteine. L-Cystathionine + H2O <=> L-Homocysteine + Ammonia + Pyruvate (R01286, EC 4.4.1.13). Catalysed by cysteine-S-conjugate beta-lyase: A4E84_38095.
(9) L-Homocysteine <=> L-Methionine. 5-Methyltetrahydrofolate + L-Homocysteine <=> Tetrahydrofolate + L-Methionine (R00946, EC 2.1.1.13). Catalysed by 5-methyltetrahydrofolate--homocysteine methyltransferase: A4E84_08260.

[Trans-cinnamate degradation, trans-cinnamate => acetyl-CoA (module M00545, partly present)]
(1) trans-Cinnamate <=> cis-3-(3-Carboxyethenyl)-3,5-cyclohexadiene-1,2-diol. trans-Cinnamate + Oxygen + NADH + H+ <=> cis-3-(3-Carboxyethenyl)-3,5-cyclohexadiene-1,2-diol + NAD+ (R06783, EC 1.14.12.19). Catalysed by 3-phenylpropionate/trans-cinnamate dioxygenase ferredoxin reductase component: A4E84_10880, A4E84_12920, A4E84_36420, A4E84_37250; 3-phenylpropionate/trans-cinnamate dioxygenase subunit alpha: A4E84_36430; 3-phenylpropionate/trans-cinnamate dioxygenase ferredoxin component: A4E84_09760, A4E84_36425, A4E84_39290.
(2) cis-3-(3-Carboxyethenyl)-3,5-cyclohexadiene-1,2-diol <=> trans-2,3-Dihydroxycinnamate. cis-3-(3-Carboxyethenyl)-3,5-cyclohexadiene-1,2-diol + NAD+ <=> trans-2,3-Dihydroxycinnamate + NADH + H+ (R06785, EC 1.3.1.87). Catalysed by 2,3-dihydroxy-2,3-dihydrophenylpropionate dehydrogenase: A4E84_36405.
(3) From the substrate of step 1: trans-Cinnamate <=> trans-3-Hydroxycinnamate. Reaction R06781. No gene is listed for this step.
(4) trans-3-Hydroxycinnamate <=> trans-2,3-Dihydroxycinnamate. trans-3-Hydroxycinnamate + Oxygen + NADH + H+ <=> trans-2,3-Dihydroxycinnamate + H2O + NAD+ (R06787, EC 1.14.13.127). Catalysed by 3-(3-hydroxy-phenyl)propionate hydroxylase: A4E84_24990.
(5) trans-2,3-Dihydroxycinnamate <=> 2-Hydroxy-6-ketononatrienedioate. trans-2,3-Dihydroxycinnamate + Oxygen <=> 2-Hydroxy-6-ketononatrienedioate (R06788, EC 1.13.11.16). Catalysed by 2,3-dihydroxyphenylpropionate 1,2-dioxygenase: mhpB (A4E84_36440).
(6) 2-Hydroxy-6-ketononatrienedioate <=> 2-Hydroxy-2,4-pentadienoate. Reaction R06789. No gene is listed for this step.
(7) 2-Hydroxy-2,4-pentadienoate <=> 4-Hydroxy-2-oxopentanoate. 2-Hydroxy-2,4-pentadienoate + H2O <=> 4-Hydroxy-2-oxopentanoate (R02601, EC 4.2.1.80). Catalysed by 2-keto-4-pentenoate hydratase: A4E84_36445.
(8) 4-Hydroxy-2-oxopentanoate <=> Acetaldehyde. Acetaldehyde + Pyruvate <=> 4-Hydroxy-2-oxopentanoate (R00750, EC 4.1.3.39). Catalysed by 4-hydroxy 2-oxovalerate aldolase: A4E84_21300, A4E84_36455.
(9) Acetaldehyde <=> Acetyl-CoA. Acetaldehyde + CoA + NAD+ <=> Acetyl-CoA + NADH + H+ (R00228, EC 1.2.1.10). Catalysed by acetaldehyde dehydrogenase: A4E84_36450.

[Shikimate pathway, phosphoenolpyruvate + erythrose-4P => chorismate (module M00022, partly present)]
(1) Phosphoenolpyruvate + D-Erythrose 4-phosphate <=> 2-Dehydro-3-deoxy-D-arabino-heptonate 7-phosphate. Phosphoenolpyruvate + D-Erythrose 4-phosphate + H2O <=> 2-Dehydro-3-deoxy-D-arabino-heptonate 7-phosphate + Orthophosphate (R01826, EC 2.5.1.54). Catalysed by 3-deoxy-7-phosphoheptulonate synthase: A4E84_10930.
(2) 2-Dehydro-3-deoxy-D-arabino-heptonate 7-phosphate <=> 3-Dehydroquinate. 2-Dehydro-3-deoxy-D-arabino-heptonate 7-phosphate <=> 3-Dehydroquinate + Orthophosphate (R03083, EC 4.2.3.4). Catalysed by 3-dehydroquinate synthase: A4E84_07320.
(3) 3-Dehydroquinate <=> 3-Dehydroshikimate. 3-Dehydroquinate <=> 3-Dehydroshikimate + H2O (R03084, EC 4.2.1.10). Catalysed by 3-dehydroquinate dehydratase II: A4E84_10020.
(4) 3-Dehydroshikimate <=> Shikimate. Reaction R02413. No gene is listed for this step.
(5) Shikimate <=> Shikimate 3-phosphate. ATP + Shikimate <=> ADP + Shikimate 3-phosphate (R02412, EC 2.7.1.71). Catalysed by shikimate kinase: A4E84_07325.
(6) Shikimate 3-phosphate <=> 5-O-(1-Carboxyvinyl)-3-phosphoshikimate. Phosphoenolpyruvate + Shikimate 3-phosphate <=> Orthophosphate + 5-O-(1-Carboxyvinyl)-3-phosphoshikimate (R03460, EC 2.5.1.19). Catalysed by 3-phosphoshikimate 1-carboxyvinyltransferase: A4E84_26760.
(7) 5-O-(1-Carboxyvinyl)-3-phosphoshikimate <=> Chorismate. 5-O-(1-Carboxyvinyl)-3-phosphoshikimate <=> Chorismate + Orthophosphate (R01714, EC 4.2.3.5). Catalysed by chorismate synthase: A4E84_07330.

[Riboflavin biosynthesis, plants and bacteria, GTP => riboflavin/FMN/FAD (module M00125, partly present)]
(1) GTP <=> 2,5-Diamino-6-(5-phospho-D-ribosylamino)pyrimidin-4(3H)-one. GTP + 4 H2O <=> Formate + 2,5-Diamino-6-(5-phospho-D-ribosylamino)pyrimidin-4(3H)-one + 2 Orthophosphate (R00425, EC 3.5.4.25). Catalysed by GTP cyclohydrolase II: A4E84_18990, A4E84_34030; 3,4-dihydroxy 2-butanone 4-phosphate synthase / GTP cyclohydrolase II: A4E84_07100.
(2) 2,5-Diamino-6-(5-phospho-D-ribosylamino)pyrimidin-4(3H)-one <=> 5-Amino-6-(5'-phosphoribosylamino)uracil. Reaction R03459. No gene is listed for this step.
(3) 5-Amino-6-(5'-phosphoribosylamino)uracil <=> 5-Amino-6-(5'-phospho-D-ribitylamino)uracil. Reaction R03458. No gene is listed for this step.
(4) 5-Amino-6-(5'-phospho-D-ribitylamino)uracil <=> 5-Amino-6-(1-D-ribitylamino)uracil. Reaction R07280. No gene is listed for this step.
(5) New starting compound: D-Ribulose 5-phosphate <=> L-3,4-Dihydroxybutan-2-one 4-phosphate. D-Ribulose 5-phosphate <=> L-3,4-Dihydroxybutan-2-one 4-phosphate + Formate (R07281, EC 4.1.99.12). Catalysed by 3,4-dihydroxy 2-butanone 4-phosphate synthase / GTP cyclohydrolase II: A4E84_07100.
(6) 5-Amino-6-(1-D-ribitylamino)uracil + L-3,4-Dihydroxybutan-2-one 4-phosphate <=> 6,7-Dimethyl-8-(D-ribityl)lumazine. 5-Amino-6-(1-D-ribitylamino)uracil + L-3,4-Dihydroxybutan-2-one 4-phosphate <=> 6,7-Dimethyl-8-(D-ribityl)lumazine + 2 H2O + Orthophosphate (R04457, EC 2.5.1.78). Catalysed by 6,7-dimethyl-8-ribityllumazine synthase: A4E84_07095.
(7) 6,7-Dimethyl-8-(D-ribityl)lumazine <=> Riboflavin. 2 6,7-Dimethyl-8-(D-ribityl)lumazine <=> Riboflavin + 5-Amino-6-(1-D-ribitylamino)uracil (R00066, EC 2.5.1.9). Catalysed by riboflavin synthase: A4E84_07110.
(8) Riboflavin <=> FMN. ATP + Riboflavin <=> ADP + FMN (R00549, EC 2.7.1.26). Catalysed by riboflavin kinase / FMN adenylyltransferase: A4E84_29160.
(9) FMN <=> FAD. ATP + FMN <=> Diphosphate + FAD (R00161, EC 2.7.7.2). Catalysed by riboflavin kinase / FMN adenylyltransferase: A4E84_29160.

[De novo pyrimidine biosynthesis, glutamine (+ PRPP) => UMP (module M00051, partly present)]
(1) L-Glutamine <=> Carbamoyl phosphate. Reaction R00575 (carB, A4E84_07270), as in step 2 of module M00978.
(2) Carbamoyl phosphate <=> N-Carbamoyl-L-aspartate. Carbamoyl phosphate + L-Aspartate <=> Orthophosphate + N-Carbamoyl-L-aspartate (R01397, EC 2.1.3.2). Catalysed by aspartate carbamoyltransferase catalytic subunit: A4E84_07285.
(3) N-Carbamoyl-L-aspartate <=> (S)-Dihydroorotate. (S)-Dihydroorotate + H2O <=> N-Carbamoyl-L-aspartate (R01993, EC 3.5.2.3). Catalysed by dihydroorotase: A4E84_07280, A4E84_35995.
(4) (S)-Dihydroorotate <=> Orotate. (S)-Dihydroorotate + Quinone <=> Orotate + Hydroquinone (R01868, EC 1.3.5.2). Catalysed by dihydroorotate dehydrogenase: A4E84_07260.
(5) Orotate + 5-Phospho-alpha-D-ribose 1-diphosphate <=> Orotidine 5'-phosphate. Orotidine 5'-phosphate + Diphosphate <=> Orotate + 5-Phospho-alpha-D-ribose 1-diphosphate (R01870, EC 2.4.2.10). Catalysed by orotate phosphoribosyltransferase: A4E84_21800.
(6) Orotidine 5'-phosphate <=> UMP. Orotidine 5'-phosphate <=> UMP + CO2 (R00965, EC 4.1.1.23). Catalysed by orotidine-5'-phosphate decarboxylase: A4E84_07255.

[F420 biosynthesis, archaea (module M00378, partly present)]
(1) 5-Amino-6-(1-D-ribitylamino)uracil <=> 5-Amino-5-(4-hydroxybenzyl)-6-(D-ribitylimino)-5,6-dihydrouracil. 5-Amino-6-(1-D-ribitylamino)uracil + L-Tyrosine + S-Adenosyl-L-methionine <=> 5-Amino-5-(4-hydroxybenzyl)-6-(D-ribitylimino)-5,6-dihydrouracil + Iminoglycine + L-Methionine + 5'-Deoxyadenosine (R12161, EC 2.5.1.147). Catalysed by FO synthase: fbiC (A4E84_17315).
(2) 5-Amino-5-(4-hydroxybenzyl)-6-(D-ribitylimino)-5,6-dihydrouracil <=> 7,8-Didemethyl-8-hydroxy-5-deazariboflavin. 5-Amino-5-(4-hydroxybenzyl)-6-(D-ribitylimino)-5,6-dihydrouracil + S-Adenosyl-L-methionine <=> 7,8-Didemethyl-8-hydroxy-5-deazariboflavin + Ammonia + L-Methionine + 5'-Deoxyadenosine (R12162, EC 4.3.1.32). Catalysed by FO synthase: fbiC.
(3) New starting compound: (2S)-2-Phospholactate <=> (2S)-Lactyl-2-diphospho-5'-guanosine. (2S)-2-Phospholactate + GTP <=> (2S)-Lactyl-2-diphospho-5'-guanosine + Diphosphate (R09397, EC 2.7.7.68). Catalysed by 2-phospho-L-lactate/phosphoenolpyruvate guanylyltransferase: A4E84_28475.
(4) (2S)-Lactyl-2-diphospho-5'-guanosine + 7,8-Didemethyl-8-hydroxy-5-deazariboflavin <=> Coenzyme F420-0. 7,8-Didemethyl-8-hydroxy-5-deazariboflavin + (2S)-Lactyl-2-diphospho-5'-guanosine <=> Coenzyme F420-0 + GMP (R09398, EC 2.7.8.28). Catalysed by LPPG:FO 2-phospho-L-lactate transferase: A4E84_15950.
(5) Coenzyme F420-0 <=> Coenzyme F420-1. Coenzyme F420-0 + GTP + L-Glutamate <=> Coenzyme F420-1 + GDP + Orthophosphate (R09399, EC 6.3.2.31). Catalysed by dehydro coenzyme F420 reductase / coenzyme F420-0:L-glutamate ligase / coenzyme F420-1:gamma-L-glutamate ligase: A4E84_15955.
(6) Coenzyme F420-1 <=> Coenzyme F420. Coenzyme F420-1 + GTP + L-Glutamate <=> Coenzyme F420 + GDP + Orthophosphate (R09400, EC 6.3.2.34). Catalysed by dehydro coenzyme F420 reductase / coenzyme F420-0:L-glutamate ligase / coenzyme F420-1:gamma-L-glutamate ligase: A4E84_15955.

[Xylene degradation, xylene => methylbenzoate (module M00537, partly present)]
(1) p-Xylene <=> 4-Methylbenzyl alcohol. Reaction R05288. No gene is listed for this step.
(2) 4-Methylbenzyl alcohol <=> p-Tolualdehyde. 4-Methylbenzyl alcohol + NAD+ <=> p-Tolualdehyde + NADH + H+ (R05282, EC 1.1.1.90). Catalysed by aryl-alcohol dehydrogenase: A4E84_35910, A4E84_37610.
(3) p-Tolualdehyde <=> Toluate. p-Tolualdehyde + NADP+ + H2O <=> Toluate + NADPH + H+ (R05289, EC 1.2.1.28). Catalysed by benzaldehyde dehydrogenase (NAD): A4E84_01385, A4E84_36200.
(4) New starting compound: o-Xylene <=> 2-Methylbenzyl alcohol. Reaction R05442. No gene is listed for this step.
(5) 2-Methylbenzyl alcohol <=> 2-Methylbenzaldehyde. 2-Methylbenzyl alcohol + NAD+ <=> 2-Methylbenzaldehyde + NADH + H+ (R05348, EC 1.1.1.90). Catalysed by aryl-alcohol dehydrogenase: A4E84_35910, A4E84_37610.
(6) 2-Methylbenzaldehyde <=> o-Toluate. 2-Methylbenzaldehyde + NADP+ + H2O <=> o-Toluate + NADPH + H+ (R05663, EC 1.2.1.28). Catalysed by benzaldehyde dehydrogenase (NAD): A4E84_01385, A4E84_36200.
(7) New starting compound: m-Xylene <=> 3-Methylbenzyl alcohol. Reaction R05443. No gene is listed for this step.
(8) 3-Methylbenzyl alcohol <=> 3-Methylbenzaldehyde. 3-Methylbenzyl alcohol + NAD+ <=> 3-Methylbenzaldehyde + NADH + H+ (R05347, EC 1.1.1.90). Catalysed by aryl-alcohol dehydrogenase: A4E84_35910, A4E84_37610.
(9) 3-Methylbenzaldehyde <=> m-Methylbenzoate. 3-Methylbenzaldehyde + NADP+ + H2O <=> m-Methylbenzoate + NADPH + H+ (R05664, EC 1.2.1.28). Catalysed by benzaldehyde dehydrogenase (NAD): A4E84_01385, A4E84_36200.

[Phenylacetate degradation, phenylaxetate => acetyl-CoA/succinyl-CoA (module M00878, partly present)]
(1) Phenylacetic acid <=> Phenylacetyl-CoA. Reaction R02539. No gene is listed for this step.
(2) Phenylacetyl-CoA <=> 2-(1,2-Epoxy-1,2-dihydrophenyl)acetyl-CoA. Phenylacetyl-CoA + Oxygen + NADPH + H+ <=> 2-(1,2-Epoxy-1,2-dihydrophenyl)acetyl-CoA + H2O + NADP+ (R09838, EC 1.14.13.149). Catalysed by ring-1,2-phenylacetyl-CoA epoxidase subunit PaaA: A4E84_03820; ring-1,2-phenylacetyl-CoA epoxidase subunit PaaB: A4E84_03815; ring-1,2-phenylacetyl-CoA epoxidase subunit PaaC: A4E84_03810; ring-1,2-phenylacetyl-CoA epoxidase subunit PaaD: A4E84_03805; ring-1,2-phenylacetyl-CoA epoxidase subunit PaaE: A4E84_03800.
(3) 2-(1,2-Epoxy-1,2-dihydrophenyl)acetyl-CoA <=> 2-Oxepin-2(3H)-ylideneacetyl-CoA (R09837, EC 5.3.3.18). Catalysed by 2-(1,2-epoxy-1,2-dihydrophenyl)acetyl-CoA isomerase: A4E84_17490, A4E84_26385.
(4) 2-Oxepin-2(3H)-ylideneacetyl-CoA <=> 3-Oxo-5,6-dehydrosuberyl-CoA semialdehyde. Reaction R09836. No gene is listed for this step.
(5) 3-Oxo-5,6-dehydrosuberyl-CoA semialdehyde <=> 3-Oxo-5,6-dehydrosuberyl-CoA. Reaction R09820. No gene is listed for this step.
(6) 3-Oxo-5,6-dehydrosuberyl-CoA <=> 5-Carboxy-2-pentenoyl-CoA. 3-Oxo-5,6-dehydrosuberyl-CoA + CoA <=> 5-Carboxy-2-pentenoyl-CoA + Acetyl-CoA (R09839, EC 2.3.1.223). Catalysed by 2-(1,2-epoxy-1,2-dihydrophenyl)acetyl-CoA isomerase: A4E84_17490, A4E84_26385.
(7) 5-Carboxy-2-pentenoyl-CoA <=> (3S)-3-Hydroxyadipyl-CoA. 5-Carboxy-2-pentenoyl-CoA + H2O <=> (3S)-3-Hydroxyadipyl-CoA (R06942, EC 4.2.1.17). Catalysed by enoyl-CoA hydratase: A4E84_27905; 3-hydroxyacyl-CoA dehydrogenase / enoyl-CoA hydratase / 3-hydroxybutyryl-CoA epimerase: A4E84_34605.
(8) (3S)-3-Hydroxyadipyl-CoA <=> 3-Oxoadipyl-CoA. (3S)-3-Hydroxyadipyl-CoA + NAD+ <=> 3-Oxoadipyl-CoA + NADH + H+ (R06941, EC 1.1.1.157, 1.1.1.35). Catalysed by 3-hydroxybutyryl-CoA dehydrogenase: A4E84_07935, A4E84_20675, A4E84_27490, A4E84_30220, A4E84_33280, A4E84_39155; 3-hydroxyacyl-CoA dehydrogenase / enoyl-CoA hydratase / 3-hydroxybutyryl-CoA epimerase: A4E84_34605.
(9) 3-Oxoadipyl-CoA <=> Succinyl-CoA. Succinyl-CoA + Acetyl-CoA <=> CoA + 3-Oxoadipyl-CoA (R00829, EC 2.3.1.16). Catalysed by acetyl-CoA acyltransferase: A4E84_00840, A4E84_12140, A4E84_06445, A4E84_30880.

[Thiamine biosynthesis, prokaryotes, AIR (+ DXP/glycine) => TMP/TPP (module M00895, partly present)]
(1) Sulfur-carrier protein <=> Adenylyl-[sulfur-carrier protein]. Reaction R07459. No gene is listed for this step.
(2) Adenylyl-[sulfur-carrier protein] <=> Thiocarboxy-[sulfur-carrier protein]. Reaction R07461. No gene is listed for this step.
(3) New starting compound: Glycine <=> Iminoglycine. Glycine + Oxygen <=> Iminoglycine + Hydrogen peroxide (R07463, EC 1.4.3.19). Catalysed by glycine oxidase: A4E84_10890.
(4) 1-Deoxy-D-xylulose 5-phosphate + Iminoglycine + Thiocarboxy-[sulfur-carrier protein] <=> 2-[(2R,5Z)-2-Carboxy-4-methylthiazol-5(2H)-ylidene]ethyl phosphate. 1-Deoxy-D-xylulose 5-phosphate + Iminoglycine + Thiocarboxy-[sulfur-carrier protein] <=> 2-[(2R,5Z)-2-Carboxy-4-methylthiazol-5(2H)-ylidene]ethyl phosphate + Sulfur-carrier protein + 2 H2O (R10247, EC 2.8.1.10). Catalysed by thiazole synthase: A4E84_10900.
(5) 2-[(2R,5Z)-2-Carboxy-4-methylthiazol-5(2H)-ylidene]ethyl phosphate <=> 2-(2-Carboxy-4-methylthiazol-5-yl)ethyl phosphate. Reaction R09977. No gene is listed for this step.
